1262792.0 (lanl/friendlyNets): Nicotinate and nicotinamide metabolism
Organism: Clostridium sp. CAG:299
15 reactions and 12 genes.
The model file names no subsystems; reactions are grouped by the subsystem or pathway that their identifiers have in BiGG, VMH, KEGG or MetaCyc, so a group may be only a fragment of its pathway.

reaction | equation | compartment | EC | gene rule | PMID
rxn01646_c0: N-Ribosylnicotinamide:orthophosphate ribosyltransferase | N-Ribosylnicotinamide + Phosphate <=> H+ + Nicotinamide + Ribose 1-phosphate | cytosol | 2.4.2.1 | CDD39416.1 | -
rxn00938_c0: Nicotinamide amidohydrolase | Nicotinamide + H2O => Niacin + NH3 | cytosol | 3.5.1.19, 3.5.1.4 | CDD44797.1 | -
rxn08981_c0: nicotinic acid mononucleotide pyrophosphorylase | H2O + ATP + PRPP + Niacin => ADP + Phosphate + PPi + H+ + Nicotinate ribonucleotide | cytosol | 2.4.2.11, 6.3.4.21 | CDD37857.1 | -
rxn02400_c0: Nicotinate D-ribonucleotide phosphohydrolase | Nicotinate ribonucleotide + H2O => Nicotinate D-ribonucleoside + Phosphate | cytosol | 3.1.3.5 | CDD37904.1 | -
rxn01647_c0: Nicotinate D-ribonucleoside:orthophosphate ribosyltransferase | Phosphate + Nicotinate D-ribonucleoside <=> H+ + Niacin + Ribose 1-phosphate | cytosol | 2.4.2.1 | CDD39416.1 | -
rxn01265_c0: Nicotinate D-ribonucleotide:diphosphate phosphoribosyltransferase | PPi + Nicotinate ribonucleotide <=> PRPP + Niacin | cytosol | 2.4.2.11 | CDD37857.1 | -
rxn02402_c0: Nicotinate-nucleotide:pyrophosphate phosphoribosyltransferase (carboxylating) | H+ + PRPP + Quinolinate => CO2 + PPi + Nicotinate ribonucleotide | cytosol | 2.4.2.19 | CDD44821.1 | -
rxn01669_c0: Nicotinamide-D-ribonucleotide amidohydrolase | Nicotinamide ribonucleotide + H2O <=> NH3 + Nicotinate ribonucleotide | cytosol | 3.5.1.42 | CDD45664.1 | -
rxn02155_c0: ATP:nicotinamide-nucleotide adenylyltransferase | ATP + Nicotinate ribonucleotide <=> Deamido-NAD + PPi | cytosol | 2.7.7.1, 2.7.7.18 | CDD45616.1 | -
rxn00138_c0: deamido-NAD+:ammonia ligase (AMP-forming) | ATP + NH3 + Deamido-NAD => NAD + PPi + AMP + 2 H+ | cytosol | 6.3.1.5, 6.3.5.1 | CDD44196.1 | -
rxn00076_c0: NAD+ phosphohydrolase | H2O + NAD => AMP + 2 H+ + Nicotinamide ribonucleotide | cytosol | 3.6.1.22, 3.6.1.9 | CDD43048.1 | -
rxn00105_c0: ATP:nicotinamide-nucleotide adenylyltransferase | ATP + Nicotinamide ribonucleotide => NAD + PPi | cytosol | 2.7.7.1, 2.7.7.18 | CDD45616.1 | -
rxn00077_c0: ATP:NAD+ 2'-phosphotransferase | ATP + NAD => NADP + ADP + H+ | cytosol | 2.7.1.23 | CDD44595.1 | -
rxn00338_c0: L-aspartate:oxygen oxidoreductase | O2 + L-Aspartate => H2O2 + H+ + Iminoaspartate | cytosol | 1.4.3.16 | CDD44822.1 | -
rxn02988_c0: glycerone phosphate:iminosuccinate alkyltransferase (cyclizing) | Glycerone-phosphate + Iminoaspartate => Quinolinate + 2 H2O + Phosphate | cytosol | 2.5.1.72 | CDD44823.1 | -